SRR9221955.asm1 (Gibbons-Lab/2021_microbiome_course_data): Nitrogen metabolism
Organism: an organism or community that the file does not name
14 reactions and 8 genes.
The model file names no subsystems; reactions are grouped by the subsystem or pathway that their identifiers have in BiGG, VMH, KEGG or MetaCyc, so a group may be only a fragment of its pathway.

1. Allantoinase (ALLTN), EC 3.5.2.5
   Allantoin + H2O → Allantoate + H+  (cytosol)
   Genes: k79_177_5

2. L-glutamate ferredoxin oxidoreductase (GLMS_syn), EC 1.4.7.1
   2-Oxoglutarate + 2 Reduced ferredoxin + L-Glutamine + 2 H+ → 2 Oxidized ferredoxin + 2 L-Glutamate  (cytosol)
   Genes: k79_123_13

3. Carboxylic acid dissociation (H2CO3D)
   CO2 + H2O ⇌ Carbonic acid  (cytosol)
   Genes: k79_70_33

4. NADH:flavorubredoxin oxidoreductase (NHFRBO), EC 1.7.1.14
   H+ + NADH + 2 Nitric oxide → H2O + Nitrous oxide + NAD+  (cytosol)
   Genes: k79_164_1 or k79_177_15

5. Nitrous oxide reductase (nadh) (N2OR), EC 1.7.99.6
   H+ + Nitrous oxide + NADH → H2O + Nitrogen + NAD+  (cytosol)
   Genes: k79_56_31

6. Nitric oxide dioxygenase (NODOx), EC 1.14.12.17
   NADH + 2 Nitric oxide + 2 O2 → H+ + NAD+ + 2 Nitrate  (cytosol)
   Genes: k79_104_19

7. Ferredoxin-nitrate reductase (NAR_syn), EC 1.7.7.2
   2 Reduced ferredoxin + 2 H+ + Nitrate → 2 Oxidized ferredoxin + H2O + Nitrite  (cytosol)
   Genes: k79_87_86

8. Nitrite Reductase (NADPH) (NTRIR2y), EC 1.7.1.4
   5 H+ + 3 NADPH + Nitrite → 2 H2O + 3 NADP+ + Ammonium  (cytosol)
   Genes: k79_177_15

9. Nitrite reductase (NADH) (NTRIRx)
   4 H+ + 3 NADH + Nitrite → H2O + 3 NAD+ + Ammonium hydroxide  (cytosol)
   Genes: k79_177_15

10. Nitrite reductase (NADPH) (NTRIRy), EC 1.7.1.4
   4 H+ + 3 NADPH + Nitrite → H2O + 3 NADP+ + Ammonium hydroxide  (cytosol)
   Genes: k79_177_15

11. Nitrate reductase (NADH) (NITR), EC 1.7.1.1, 1.7.1.2
   H+ + NADH + Nitrate → H2O + NAD+ + Nitrite  (cytosol)
   Genes: k79_87_86

12. Nitric oxide dioxygenase (NODOy), EC 1.14.12.17
   NADPH + 2 Nitric oxide + 2 O2 → H+ + NADP+ + 2 Nitrate  (cytosol)
   Genes: k79_104_19

13. Nitrite Reductase (Ubiquinole-8, periplasm) (NTRIR3pp)
   2 H+ [periplasm] + Nitrite [periplasm] + 3 Ubiquinol-8 [cytosol] → 2 H2O [periplasm] + Ammonium [periplasm] + 3 Ubiquinone-8 [cytosol]

14. Ureidoglycolate hydrolase (UGLYCH), EC 3.5.1.116, 3.5.3.19
   H2O + 2 H+ + (-)-Ureidoglycolate → CO2 + Glyoxylate + 2 Ammonium  (cytosol)

Genes: k79_177_5, k79_123_13, k79_70_33, k79_56_31, k79_87_86, k79_164_1, k79_177_15, k79_104_19